A KEGG organism pathway
Organism: Leptospira iowaensis (Prokaryotes > Bacteria > Spirochaetota > Leptospira)
Projected from a reference pathway through KEGG orthologs, so not all of it need apply to this organism.
Only part of this genome's gene assignments is listed here. (part 2 of 3)

[Reaction sequence 18 (genes listed for only part of it)]
Step 3: N-Carbamoyl-L-aspartate <=> (S)-Dihydroorotate. Reaction R01993.
Step 4: (S)-Dihydroorotate <=> Orotate. (S)-Dihydroorotate + Quinone <=> Orotate + Hydroquinone (R01868, EC 1.3.5.2). Catalysed by dihydroorotate dehydrogenase: AB3N60_00440.
Step 5: Orotate + 5-Phospho-alpha-D-ribose 1-diphosphate <=> Orotidine 5'-phosphate. Orotidine 5'-phosphate + Diphosphate <=> Orotate + 5-Phospho-alpha-D-ribose 1-diphosphate (R01870, EC 2.4.2.10). Catalysed by orotate phosphoribosyltransferase: pyrE (AB3N60_12340).
Step 6: Orotidine 5'-phosphate <=> UMP. Orotidine 5'-phosphate <=> UMP + CO2 (R00965, EC 4.1.1.23). Catalysed by orotidine-5'-phosphate decarboxylase: pyrF (AB3N60_18220).

[Reaction sequence 19 (genes listed for only part of it)]
Step 1: UDP-N-acetyl-alpha-D-glucosamine <=> UDP-3-O-(3-hydroxytetradecanoyl)-N-acetylglucosamine. (3R)-3-Hydroxytetradecanoyl-[acyl-carrier protein] + UDP-N-acetyl-alpha-D-glucosamine <=> Acyl-carrier protein + UDP-3-O-(3-hydroxytetradecanoyl)-N-acetylglucosamine (R04567, EC 2.3.1.129). Catalysed by UDP-N-acetylglucosamine acyltransferase: lpxA (AB3N60_01735).
Step 2: UDP-3-O-(3-hydroxytetradecanoyl)-N-acetylglucosamine <=> UDP-3-O-(3-hydroxytetradecanoyl)-D-glucosamine. UDP-3-O-(3-hydroxytetradecanoyl)-N-acetylglucosamine + H2O <=> UDP-3-O-(3-hydroxytetradecanoyl)-D-glucosamine + Acetate (R04587, EC 3.5.1.108). Catalysed by UDP-3-O-[3-hydroxymyristoyl] N-acetylglucosamine deacetylase: lpxC (AB3N60_09265).
Step 3: UDP-3-O-(3-hydroxytetradecanoyl)-D-glucosamine <=> UDP-2,3-bis(3-hydroxytetradecanoyl)glucosamine. UDP-3-O-(3-hydroxytetradecanoyl)-D-glucosamine + (3R)-3-Hydroxytetradecanoyl-[acyl-carrier protein] <=> UDP-2,3-bis(3-hydroxytetradecanoyl)glucosamine + Acyl-carrier protein (R04550, EC 2.3.1.191). Catalysed by UDP-3-O-[3-hydroxymyristoyl] glucosamine N-acyltransferase: lpxD (AB3N60_03115), lpxD (AB3N60_12985).
Step 4: UDP-2,3-bis(3-hydroxytetradecanoyl)glucosamine <=> Lipid X. Reaction R04549.
Step 5: UDP-2,3-bis(3-hydroxytetradecanoyl)glucosamine + Lipid X <=> Lipid A disaccharide. UDP-2,3-bis(3-hydroxytetradecanoyl)glucosamine + Lipid X <=> UDP + Lipid A disaccharide (R04606, EC 2.4.1.182). Catalysed by lipid-A-disaccharide synthase: lpxB (AB3N60_10315).
Step 6: Lipid A disaccharide <=> 2,3,2'3'-Tetrakis(3-hydroxytetradecanoyl)-D-glucosaminyl-1,6-beta-D-glucosamine 1,4'-bisphosphate. ATP + Lipid A disaccharide <=> ADP + 2,3,2'3'-Tetrakis(3-hydroxytetradecanoyl)-D-glucosaminyl-1,6-beta-D-glucosamine 1,4'-bisphosphate (R04657, EC 2.7.1.130). Catalysed by tetraacyldisaccharide 4'-kinase: lpxK (AB3N60_04540).
Step 7: 2,3,2'3'-Tetrakis(3-hydroxytetradecanoyl)-D-glucosaminyl-1,6-beta-D-glucosamine 1,4'-bisphosphate <=> 3-Deoxy-D-manno-octulosonyl-lipid IV(A). Reaction R04658.
Step 8: 3-Deoxy-D-manno-octulosonyl-lipid IV(A) <=> KDO2-lipid IVA. Reaction R05074.
Step 9: KDO2-lipid IVA <=> Lauroyl-KDO2-lipid IV(A). Reaction R05146.
Step 10: Lauroyl-KDO2-lipid IV(A) <=> KDO2-lipid A. Reaction R05075.

[Reaction sequence 20 (genes listed for only part of it)]
Step 1: L-Aspartate <=> Iminoaspartate. L-Aspartate + Oxygen <=> Iminoaspartate + Hydrogen peroxide (R00481, EC 1.4.3.16). Catalysed by L-aspartate oxidase: nadB (AB3N60_02245).
Step 2: Iminoaspartate <=> Quinolinate. Quinolinate + 2 H2O + Orthophosphate <=> Iminoaspartate + Glycerone phosphate (R04292, EC 2.5.1.72). Catalysed by quinolinate synthase: nadA (AB3N60_01585).
Step 3: Quinolinate <=> Nicotinate D-ribonucleotide. Nicotinate D-ribonucleotide + Diphosphate + CO2 <=> Quinolinate + 5-Phospho-alpha-D-ribose 1-diphosphate (R03348, EC 2.4.2.19). Catalysed by nicotinate-nucleotide pyrophosphorylase (carboxylating): nadC (AB3N60_11835).
Step 4: Nicotinate D-ribonucleotide <=> Deamino-NAD+. Reaction R03005.
Step 5: Deamino-NAD+ <=> NAD+. ATP + Deamino-NAD+ + L-Glutamine + H2O <=> AMP + Diphosphate + NAD+ + L-Glutamate (R00257, EC 6.3.5.1). Catalysed by NAD+ synthase (glutamine-hydrolysing): nadE (AB3N60_06485).

[Reaction sequence 21 (genes listed for only part of it)]
Step 1: AMP <=> IMP. Reaction R00181.
Step 2: IMP <=> Inosine. IMP + H2O <=> Inosine + Orthophosphate (R01126, EC 3.1.3.5). Catalysed by 5'/3'-nucleotidase: surE (AB3N60_02190).
Step 3: From the substrate of step 1: AMP <=> Adenosine. AMP + H2O <=> Adenosine + Orthophosphate (R00183, EC 3.1.3.5). Catalysed by 5'/3'-nucleotidase: surE.
Step 4: Adenosine <=> Inosine. Adenosine + H2O <=> Inosine + Ammonia (R01560, EC 3.5.4.4). Catalysed by purine-nucleoside/S-methyl-5'-thioadenosine phosphorylase / adenosine deaminase: AB3N60_11805.
Step 5: Inosine <=> Hypoxanthine. Inosine + Orthophosphate <=> Hypoxanthine + alpha-D-Ribose 1-phosphate (R01863, EC 2.4.2.1). Catalysed by purine-nucleoside/S-methyl-5'-thioadenosine phosphorylase / adenosine deaminase: AB3N60_11805.
Step 6: Hypoxanthine <=> Xanthine. Reaction R01768 or R01769.
Step 7: Xanthine <=> Urate. Reaction R02103 or R02107.

[Reaction sequence 22 (genes listed for only part of it)]
Step 1: Glycine + NAD+ <=> ADP-5-ethyl-4-methylthiazole-2-carboxylate. Reaction R12026.
Step 2: ADP-5-ethyl-4-methylthiazole-2-carboxylate <=> 2-(2-Carboxy-4-methylthiazol-5-yl)ethyl phosphate. Reaction R10711.
Step 3: New starting compound: Aminoimidazole ribotide <=> 4-Amino-2-methyl-5-(phosphooxymethyl)pyrimidine. Aminoimidazole ribotide + S-Adenosyl-L-methionine <=> 4-Amino-2-methyl-5-(phosphooxymethyl)pyrimidine + 5'-Deoxyadenosine + L-Methionine + Formate + CO (R03472, EC 4.1.99.17). Catalysed by phosphomethylpyrimidine synthase: thiC (AB3N60_11705).
Step 4: 4-Amino-2-methyl-5-(phosphooxymethyl)pyrimidine <=> 4-Amino-5-hydroxymethyl-2-methylpyrimidine diphosphate. Reaction R04509 (thiD), as in step 3 of reaction sequence 9.
Step 5: 4-Amino-5-hydroxymethyl-2-methylpyrimidine diphosphate + 2-(2-Carboxy-4-methylthiazol-5-yl)ethyl phosphate <=> Thiamin monophosphate. 4-Amino-5-hydroxymethyl-2-methylpyrimidine diphosphate + 2-(2-Carboxy-4-methylthiazol-5-yl)ethyl phosphate <=> Thiamin monophosphate + Diphosphate + CO2 (R10712, EC 2.5.1.3). Catalysed by thiamine-phosphate pyrophosphorylase: thiE.
Step 6: Thiamin monophosphate <=> Thiamin diphosphate. ATP + Thiamin monophosphate <=> ADP + Thiamin diphosphate (R00617, EC 2.7.4.16). Catalysed by thiamine-monophosphate kinase: thiL (AB3N60_06790).

[Reaction sequence 23 (genes listed for only part of it)]
Step 1: Ammonia <=> L-Glutamine. ATP + L-Glutamate + Ammonia <=> ADP + Orthophosphate + L-Glutamine (R00253, EC 6.3.1.2). Catalysed by glutamine synthetase: glnA (AB3N60_06950).
Step 2: L-Glutamine <=> Carbamoyl phosphate. Reaction R00575 (carB, carA), as in step 1 of reaction sequence 18.
Step 3: Carbamoyl phosphate <=> L-Citrulline. Carbamoyl phosphate + L-Ornithine <=> Orthophosphate + L-Citrulline (R01398, EC 2.1.3.3). Catalysed by ornithine carbamoyltransferase: AB3N60_12360.
Step 4: L-Citrulline <=> N-(L-Arginino)succinate. Reaction R01954.
Step 5: N-(L-Arginino)succinate <=> L-Arginine. N-(L-Arginino)succinate <=> Fumarate + L-Arginine (R01086, EC 4.3.2.1). Catalysed by argininosuccinate lyase: argH (AB3N60_07940).
Step 6: L-Arginine <=> CO2 + Ammonia. Reaction R13308.

[Reaction sequence 24]
Step 1: Dimethylallyl diphosphate + Isopentenyl diphosphate <=> Geranyl diphosphate. Dimethylallyl diphosphate + Isopentenyl diphosphate <=> Diphosphate + Geranyl diphosphate (R01658, EC 2.5.1.1). Catalysed by geranylgeranyl diphosphate synthase, type II: AB3N60_00395.
Step 2: Geranyl diphosphate + Isopentenyl diphosphate <=> trans,trans-Farnesyl diphosphate. Geranyl diphosphate + Isopentenyl diphosphate <=> Diphosphate + trans,trans-Farnesyl diphosphate (R02003, EC 2.5.1.10). Catalysed by geranylgeranyl diphosphate synthase, type II: AB3N60_00395.
Step 3: trans,trans-Farnesyl diphosphate + Isopentenyl diphosphate <=> Geranylgeranyl diphosphate. trans,trans-Farnesyl diphosphate + Isopentenyl diphosphate <=> Diphosphate + Geranylgeranyl diphosphate (R02061, EC 2.5.1.29). Catalysed by geranylgeranyl diphosphate synthase, type II: AB3N60_00395.

[Reaction sequence 25 (genes listed for only part of it)]
Step 1: IMP <=> Xanthosine 5'-phosphate. IMP + NAD+ + H2O <=> Xanthosine 5'-phosphate + NADH + H+ (R01130, EC 1.1.1.205). Catalysed by IMP dehydrogenase: guaB (AB3N60_06155).
Step 2: Xanthosine 5'-phosphate <=> GMP. ATP + Xanthosine 5'-phosphate + Ammonia <=> AMP + Diphosphate + GMP (R01230, EC 6.3.5.2). Catalysed by GMP synthase (glutamine-hydrolysing): guaA (AB3N60_07995). Alternatively: ATP + Xanthosine 5'-phosphate + L-Glutamine + H2O <=> AMP + Diphosphate + GMP + L-Glutamate (R01231, EC 6.3.5.2). Catalysed by GMP synthase (glutamine-hydrolysing): guaA.
Step 3: GMP <=> GDP. Reaction R00332.
Step 4: GDP <=> GTP. Reaction R00330.

[Reaction sequence 26 (genes listed for only part of it)]
Step 1: Tetrahydrofolate <=> 5,10-Methylenetetrahydrofolate. 5,10-Methylenetetrahydrofolate + Glycine + H2O <=> Tetrahydrofolate + L-Serine (R00945, EC 2.1.2.1). Catalysed by glycine hydroxymethyltransferase: glyA (AB3N60_04875).
Step 2: 5,10-Methylenetetrahydrofolate <=> 5,10-Methenyltetrahydrofolate. 5,10-Methylenetetrahydrofolate + NADP+ <=> 5,10-Methenyltetrahydrofolate + NADPH (R01220, EC 1.5.1.5). Catalysed by methylenetetrahydrofolate dehydrogenase (NADP+) / methenyltetrahydrofolate cyclohydrolase: folD (AB3N60_08550).
Step 3: 5,10-Methenyltetrahydrofolate <=> 10-Formyltetrahydrofolate. 5,10-Methenyltetrahydrofolate + H2O <=> 10-Formyltetrahydrofolate + H+ (R01655, EC 3.5.4.9). Catalysed by methylenetetrahydrofolate dehydrogenase (NADP+) / methenyltetrahydrofolate cyclohydrolase: folD.
Step 4: 10-Formyltetrahydrofolate <=> Tetrahydrofolate. Reaction R00943.

[Reaction sequence 27 (genes listed for only part of it)]
Step 1: L-Aspartate <=> 4-Phospho-L-aspartate. Reaction R00480.
Step 2: 4-Phospho-L-aspartate <=> L-Aspartate 4-semialdehyde. Reaction R02291 (asd), as in step 2 of reaction sequence 5.
Step 3: L-Aspartate 4-semialdehyde <=> L-Homoserine. Reaction R01773 or R01775.
Step 4: L-Homoserine <=> O-Phospho-L-homoserine. ATP + L-Homoserine <=> ADP + O-Phospho-L-homoserine (R01771, EC 2.7.1.39). Catalysed by homoserine kinase: thrB (AB3N60_05575).
Step 5: O-Phospho-L-homoserine <=> L-Threonine. O-Phospho-L-homoserine + H2O <=> L-Threonine + Orthophosphate (R01466, EC 4.2.3.1). Catalysed by threonine synthase: thrC (AB3N60_01270).

[Reaction sequence 28 (genes listed for only part of it)]
Step 1: UDP <=> dUDP. Reaction R02018.
Step 2: dUDP <=> dUTP. Reaction R02331.
Step 3: dUTP <=> dUMP. dUTP + H2O <=> dUMP + Diphosphate (R02100, EC 3.6.1.23). Catalysed by dUTP diphosphatase: dut (AB3N60_07540).
Step 4: dUMP <=> dTMP. 5,10-Methylenetetrahydrofolate + dUMP + NADPH + H+ <=> Tetrahydrofolate + dTMP + NADP+ (R06613, EC 2.1.1.148). Catalysed by thymidylate synthase (FAD): thyX (AB3N60_16680).
Step 5: dTMP <=> dTDP. ATP + dTMP <=> ADP + dTDP (R02094, EC 2.7.4.9). Catalysed by dTMP kinase: tmk (AB3N60_06130).
Step 6: dTDP <=> dTTP. Reaction R02093.

[Reaction sequence 29 (genes listed for only part of it)]
Step 1: 3-Phospho-D-glycerate <=> 3-Phosphonooxypyruvate. Reaction R01513.
Step 2: 3-Phosphonooxypyruvate <=> O-Phospho-L-serine. O-Phospho-L-serine + 2-Oxoglutarate <=> 3-Phosphonooxypyruvate + L-Glutamate (R04173, EC 2.6.1.52). Catalysed by phosphoserine aminotransferase: serC (AB3N60_12025).
Step 3: O-Phospho-L-serine <=> L-Serine. O-Phospho-L-serine + H2O <=> L-Serine + Orthophosphate (R00582, EC 3.1.3.3). Catalysed by phosphoserine phosphatase: serB (AB3N60_03980).

[Reaction sequence 30 (genes listed for only part of it)]
Step 1: D-Ribulose 5-phosphate <=> D-Arabinose 5-phosphate. Reaction R01530.
Step 2: D-Arabinose 5-phosphate <=> 3-Deoxy-D-manno-octulosonate 8-phosphate. 3-Deoxy-D-manno-octulosonate 8-phosphate + Orthophosphate <=> Phosphoenolpyruvate + D-Arabinose 5-phosphate + H2O (R03254, EC 2.5.1.55). Catalysed by 2-dehydro-3-deoxyphosphooctonate aldolase (KDO 8-P synthase): kdsA (AB3N60_08155).
Step 3: 3-Deoxy-D-manno-octulosonate 8-phosphate <=> 3-Deoxy-D-manno-octulosonate. Reaction R03350.
Step 4: 3-Deoxy-D-manno-octulosonate <=> CMP-3-deoxy-D-manno-octulosonate. CTP + 3-Deoxy-D-manno-octulosonate <=> Diphosphate + CMP-3-deoxy-D-manno-octulosonate (R03351, EC 2.7.7.38). Catalysed by 3-deoxy-manno-octulosonate cytidylyltransferase (CMP-KDO synthetase): kdsB (AB3N60_00950).

[Reaction sequence 31 (genes listed for only part of it)]
Step 1: Triacylglycerol <=> 1,2-Diacyl-sn-glycerol. Triacylglycerol + H2O <=> 1,2-Diacyl-sn-glycerol + Fatty acid (R02250, EC 3.1.1.3). Catalysed by triacylglycerol lipase: AB3N60_04240.
Step 2: 1,2-Diacyl-sn-glycerol <=> 1-Acylglycerol. 1,2-Diacyl-sn-glycerol + H2O <=> 1-Acylglycerol + Fatty acid (R02687, EC 3.1.1.3). Catalysed by triacylglycerol lipase: AB3N60_04240.
Step 3: 1-Acylglycerol <=> Glycerol. Reaction R01351.

[Reaction sequence 32 (genes listed for only part of it)]
Step 1: GMP <=> Guanosine. GMP + H2O <=> Guanosine + Orthophosphate (R01227, EC 3.1.3.5). Catalysed by 5'/3'-nucleotidase: surE.
Step 2: Guanosine <=> Guanine. Guanosine + Orthophosphate <=> Guanine + alpha-D-Ribose 1-phosphate (R02147, EC 2.4.2.1). Catalysed by purine-nucleoside/S-methyl-5'-thioadenosine phosphorylase / adenosine deaminase: AB3N60_11805.
Step 3: Guanine <=> Xanthine. Reaction R01676.
Step 4: Xanthine <=> Urate. Reaction R02103 or R02107.

[Reaction sequence 33 (genes listed for only part of it)]
Step 1: Sedoheptulose 7-phosphate <=> D-glycero-alpha-D-manno-Heptose 7-phosphate (R09769, EC 5.3.1.28). Catalysed by D-sedoheptulose 7-phosphate isomerase: AB3N60_08030.
Step 2: D-glycero-alpha-D-manno-Heptose 7-phosphate <=> D-glycero-alpha-D-manno-Heptose 1,7-bisphosphate. Reaction R09770.
Step 3: D-glycero-alpha-D-manno-Heptose 1,7-bisphosphate <=> D-glycero-alpha-D-manno-Heptose 1-phosphate. D-glycero-alpha-D-manno-Heptose 1,7-bisphosphate + H2O <=> D-glycero-alpha-D-manno-Heptose 1-phosphate + Orthophosphate (R09771, EC 3.1.3.83). Catalysed by D-glycero-D-manno-heptose 1,7-bisphosphate phosphatase: AB3N60_10120.
Step 4: D-glycero-alpha-D-manno-Heptose 1-phosphate <=> GDP-D-glycero-alpha-D-manno-heptose. Reaction R09772.

[Further reactions]
- Acetoacetyl-[acp] <=> (3R)-3-Hydroxybutanoyl-[acyl-carrier protein]. (3R)-3-Hydroxybutanoyl-[acyl-carrier protein] + NADP+ <=> Acetoacetyl-[acp] + NADPH + H+ (R04533, EC 1.1.1.100). Catalysed by 3-oxoacyl-[acyl-carrier protein] reductase: AB3N60_00080, AB3N60_00230.
- 3-Oxohexanoyl-[acp] <=> (3R)-3-Hydroxyhexanoyl-[acyl-carrier protein]. (3R)-3-Hydroxyhexanoyl-[acyl-carrier protein] + NADP+ <=> 3-Oxohexanoyl-[acp] + NADPH + H+ (R04953, EC 1.1.1.100). Catalysed by 3-oxoacyl-[acyl-carrier protein] reductase: AB3N60_00080, AB3N60_00230.
- 3-Oxooctanoyl-[acp] <=> (3R)-3-Hydroxyoctanoyl-[acyl-carrier protein]. (3R)-3-Hydroxyoctanoyl-[acyl-carrier protein] + NADP+ <=> 3-Oxooctanoyl-[acp] + NADPH + H+ (R04536, EC 1.1.1.100). Catalysed by 3-oxoacyl-[acyl-carrier protein] reductase: AB3N60_00080, AB3N60_00230.
- 3-Oxodecanoyl-[acp] <=> (3R)-3-Hydroxydecanoyl-[acyl-carrier protein]. (3R)-3-Hydroxydecanoyl-[acyl-carrier protein] + NADP+ <=> 3-Oxodecanoyl-[acp] + NADPH (R04534, EC 1.1.1.100). Catalysed by 3-oxoacyl-[acyl-carrier protein] reductase: AB3N60_00080, AB3N60_00230.
- 3-Oxododecanoyl-[acp] <=> (3R)-3-Hydroxydodecanoyl-[acyl-carrier protein]. (3R)-3-Hydroxydodecanoyl-[acyl-carrier protein] + NADP+ <=> 3-Oxododecanoyl-[acp] + NADPH + H+ (R04964, EC 1.1.1.100). Catalysed by 3-oxoacyl-[acyl-carrier protein] reductase: AB3N60_00080, AB3N60_00230.
- 3-Oxotetradecanoyl-[acp] <=> (3R)-3-Hydroxytetradecanoyl-[acyl-carrier protein]. (3R)-3-Hydroxytetradecanoyl-[acyl-carrier protein] + NADP+ <=> 3-Oxotetradecanoyl-[acp] + NADPH + H+ (R04566, EC 1.1.1.100). Catalysed by 3-oxoacyl-[acyl-carrier protein] reductase: AB3N60_00080, AB3N60_00230.
- 3-Oxohexadecanoyl-[acp] <=> (3R)-3-Hydroxypalmitoyl-[acyl-carrier protein]. (3R)-3-Hydroxypalmitoyl-[acyl-carrier protein] + NADP+ <=> 3-Oxohexadecanoyl-[acp] + NADPH + H+ (R04543, EC 1.1.1.100). Catalysed by 3-oxoacyl-[acyl-carrier protein] reductase: AB3N60_00080, AB3N60_00230.
- 3-Oxopalmitoyl-CoA <=> Tetradecanoyl-CoA + Acetyl-CoA. Tetradecanoyl-CoA + Acetyl-CoA <=> CoA + 3-Oxopalmitoyl-CoA (R03991, EC 2.3.1.16). Catalysed by acetyl-CoA acyltransferase: AB3N60_08885.
- 3-Oxotetradecanoyl-CoA <=> Lauroyl-CoA + Acetyl-CoA. Lauroyl-CoA + Acetyl-CoA <=> CoA + 3-Oxotetradecanoyl-CoA (R03858, EC 2.3.1.16). Catalysed by acetyl-CoA acyltransferase: AB3N60_08885.
- 3-Oxododecanoyl-CoA <=> Decanoyl-CoA + Acetyl-CoA. Decanoyl-CoA + Acetyl-CoA <=> CoA + 3-Oxododecanoyl-CoA (R04742, EC 2.3.1.16). Catalysed by acetyl-CoA acyltransferase: AB3N60_08885.
- 3-Oxodecanoyl-CoA <=> Octanoyl-CoA + Acetyl-CoA. Octanoyl-CoA + Acetyl-CoA <=> CoA + 3-Oxodecanoyl-CoA (R03778, EC 2.3.1.16). Catalysed by acetyl-CoA acyltransferase: AB3N60_08885.
- 3-Oxooctanoyl-CoA <=> Hexanoyl-CoA + Acetyl-CoA. Hexanoyl-CoA + Acetyl-CoA <=> CoA + 3-Oxooctanoyl-CoA (R04747, EC 2.3.1.16). Catalysed by acetyl-CoA acyltransferase: AB3N60_08885.
- 3-Oxohexanoyl-CoA <=> Butanoyl-CoA + Acetyl-CoA. Acetyl-CoA + Butanoyl-CoA <=> CoA + 3-Oxohexanoyl-CoA (R01177, EC 2.3.1.16). Catalysed by acetyl-CoA acyltransferase: AB3N60_08885.
- Acetoacetyl-CoA <=> Acetyl-CoA. 2 Acetyl-CoA <=> CoA + Acetoacetyl-CoA (R00238, EC 2.3.1.16). Catalysed by acetyl-CoA acyltransferase: AB3N60_08885.
- (R)-Methylmalonyl-CoA <=> Succinyl-CoA (R00833, EC 5.4.99.2). Catalysed by methylmalonyl-CoA mutase: scpA (AB3N60_18150), AB3N60_18155.
- Fumarate <=> (S)-Malate. (S)-Malate <=> Fumarate + H2O (R01082, EC 4.2.1.2). Catalysed by fumarate hydratase, class II: fumC (AB3N60_15810).
- L-erythro-3-Methylmalyl-CoA <=> 2-Methylfumaryl-CoA. L-erythro-3-Methylmalyl-CoA <=> 2-Methylfumaryl-CoA + H2O (R05076, EC 4.2.1.148). Catalysed by 2-methylfumaryl-CoA hydratase: AB3N60_03770.
- 3-Oxo-OPC8-CoA <=> OPC6-CoA. OPC6-CoA + Acetyl-CoA <=> CoA + 3-Oxo-OPC8-CoA (R07891, EC 2.3.1.16). Catalysed by acetyl-CoA acyltransferase: AB3N60_08885.
- 3-Oxo-OPC6-CoA <=> OPC4-CoA. OPC4-CoA + Acetyl-CoA <=> CoA + 3-Oxo-OPC6-CoA (R07895, EC 2.3.1.16). Catalysed by acetyl-CoA acyltransferase: AB3N60_08885.
- 3-Oxo-OPC4-CoA <=> (+)-7-Isojasmonic acid CoA. (+)-7-Isojasmonic acid CoA + Acetyl-CoA <=> CoA + 3-Oxo-OPC4-CoA (R07899, EC 2.3.1.16). Catalysed by acetyl-CoA acyltransferase: AB3N60_08885.
- Succinate <=> Succinyl-CoA. ATP + Succinate + CoA <=> ADP + Orthophosphate + Succinyl-CoA (R00405, EC 6.2.1.5). Catalysed by succinyl-CoA synthetase alpha subunit: sucD (AB3N60_10290); succinyl-CoA synthetase beta subunit: sucC (AB3N60_10285).
- Crotonoyl-CoA <=> (2S)-Ethylmalonyl-CoA. (2S)-Ethylmalonyl-CoA + NADP+ <=> Crotonoyl-CoA + CO2 + NADPH + H+ (R09291, EC 1.3.1.85). Catalysed by crotonyl-CoA carboxylase/reductase: ccrA (AB3N60_15745).
- 2-Oxoglutarate <=> L-Glutamate. L-Glutamate + NADP+ + H2O <=> 2-Oxoglutarate + Ammonia + NADPH + H+ (R00248, EC 1.4.1.13). Catalysed by glutamate synthase (NADPH) large chain: gltB (AB3N60_18035).
- 6-(Hydroxymethyl)-7,8-dihydropterin <=> 6-Hydroxymethyl-7,8-dihydropterin diphosphate. ATP + 6-(Hydroxymethyl)-7,8-dihydropterin <=> AMP + 6-Hydroxymethyl-7,8-dihydropterin diphosphate (R03503, EC 2.7.6.3). Catalysed by 2-amino-4-hydroxy-6-hydroxymethyldihydropteridine diphosphokinase: folK (AB3N60_01320).
- 6-(Hydroxymethyl)-7,8-dihydropterin <=> Dihydropteroate. 6-(Hydroxymethyl)-7,8-dihydropterin + 4-Aminobenzoate <=> Dihydropteroate + H2O (R03066, EC 2.5.1.15). Catalysed by dihydropteroate synthase: folP (AB3N60_16380).
- 6-Hydroxymethyl-7,8-dihydropterin diphosphate <=> Dihydropteroate. 6-Hydroxymethyl-7,8-dihydropterin diphosphate + 4-Aminobenzoate <=> Diphosphate + Dihydropteroate (R03067, EC 2.5.1.15). Catalysed by dihydropteroate synthase: folP.
- Uroporphyrinogen III <=> Precorrin 2. 2 S-Adenosyl-L-methionine + Uroporphyrinogen III <=> 2 S-Adenosyl-L-homocysteine + Precorrin 2 (R03194, EC 2.1.1.107). Catalysed by uroporphyrin-III C-methyltransferase / precorrin-2 dehydrogenase / sirohydrochlorin ferrochelatase: cobA (AB3N60_14065); uroporphyrin-III C-methyltransferase: cobA (AB3N60_05765).
- Precorrin 2 <=> Sirohydrochlorin. Precorrin 2 + NAD+ <=> Sirohydrochlorin + NADH + H+ (R03947, EC 1.3.1.76). Catalysed by uroporphyrin-III C-methyltransferase / precorrin-2 dehydrogenase / sirohydrochlorin ferrochelatase: cobA.
- Phosphoenolpyruvate <=> Pyruvate. ATP + Pyruvate <=> ADP + Phosphoenolpyruvate (R00200, EC 2.7.1.40). Catalysed by pyruvate kinase: pyk (AB3N60_03675), pyk (AB3N60_19000).
- 5-Aminopentanoate <=> 5-Oxopentanoate. 5-Aminopentanoate + 2-Oxoglutarate <=> 5-Oxopentanoate + L-Glutamate (R02274, EC 2.6.1.48). Catalysed by 4-aminobutyrate aminotransferase / (S)-3-amino-2-methylpropionate transaminase / 5-aminovalerate transaminase: gabT (AB3N60_13505).
- D-Glycerate <=> 2-Phospho-D-glycerate. D-Glycerate + ATP <=> 2-Phospho-D-glycerate + ADP (R08572, EC 2.7.1.165). Catalysed by glycerate 2-kinase: AB3N60_12470.
- D-Glucono-1,5-lactone 6-phosphate <=> 6-Phospho-D-gluconate. D-Glucono-1,5-lactone 6-phosphate + H2O <=> 6-Phospho-D-gluconate (R02035, EC 3.1.1.31). Catalysed by 6-phosphogluconolactonase: pgl (AB3N60_10055).
- L-Glutamate <=> L-Glutamyl-tRNA(Glu). tRNA(Glu) + L-Glutamate + ATP <=> L-Glutamyl-tRNA(Glu) + Diphosphate + AMP (R05578, EC 6.1.1.17). Catalysed by glutamyl-tRNA synthetase: gltX (AB3N60_03215).
- 5-Aminolevulinate <=> Porphobilinogen. 2 5-Aminolevulinate <=> Porphobilinogen + 2 H2O (R00036, EC 4.2.1.24). Catalysed by porphobilinogen synthase: hemB (AB3N60_05720).
- Coproporphyrinogen III <=> Protoporphyrinogen IX. Coproporphyrinogen III + 2 S-Adenosyl-L-methionine <=> Protoporphyrinogen IX + 2 CO2 + 2 L-Methionine + 2 5'-Deoxyadenosine (R06895, EC 1.3.98.3). Catalysed by oxygen-independent coproporphyrinogen III oxidase: hemN (AB3N60_05705).
- Protoporphyrin <=> Heme. Protoporphyrin + Fe2+ <=> Heme + 2 H+ (R00310, EC 4.98.1.1). Catalysed by protoporphyrin/coproporphyrin ferrochelatase: hemH (AB3N60_05695).
- 3-Ketoglutaryl-[acp] methyl ester <=> 3-Hydroxyglutaryl-[acp] methyl ester. 3-Ketoglutaryl-[acp] methyl ester + NADPH + H+ <=> 3-Hydroxyglutaryl-[acp] methyl ester + NADP+ (R10116, EC 1.1.1.100). Catalysed by 3-oxoacyl-[acyl-carrier protein] reductase: AB3N60_00080, AB3N60_00230.
- 3-Ketopimeloyl-[acp] methyl ester <=> 3-Hydroxypimeloyl-[acp] methyl ester. 3-Ketopimeloyl-[acp] methyl ester + NADPH + H+ <=> 3-Hydroxypimeloyl-[acp] methyl ester + NADP+ (R10120, EC 1.1.1.100). Catalysed by 3-oxoacyl-[acyl-carrier protein] reductase: AB3N60_00080, AB3N60_00230.
- D-Ribulose 1-phosphate <=> Glycerone phosphate. D-Ribulose 1-phosphate <=> Glycerone phosphate + Glycolaldehyde (R12696, EC 4.1.2.17). Catalysed by L-fuculose-phosphate aldolase: AB3N60_07635.
- 5-Amino-6-(1-D-ribitylamino)uracil + L-3,4-Dihydroxybutan-2-one 4-phosphate <=> 6,7-Dimethyl-8-(D-ribityl)lumazine. 5-Amino-6-(1-D-ribitylamino)uracil + L-3,4-Dihydroxybutan-2-one 4-phosphate <=> 6,7-Dimethyl-8-(D-ribityl)lumazine + 2 H2O + Orthophosphate (R04457, EC 2.5.1.78). Catalysed by 6,7-dimethyl-8-ribityllumazine synthase: ribH (AB3N60_10705).
- D-Xylulose <=> D-Xylulose 5-phosphate. ATP + D-Xylulose <=> ADP + D-Xylulose 5-phosphate (R01639, EC 2.7.1.17). Catalysed by xylulokinase: AB3N60_03585.
- L-Homocysteine <=> L-Methionine. 5-Methyltetrahydrofolate + L-Homocysteine <=> Tetrahydrofolate + L-Methionine (R00946, EC 2.1.1.13). Catalysed by 5-methyltetrahydrofolate--homocysteine methyltransferase: metH (AB3N60_18590).
- Dimethylbenzimidazole <=> N1-(5-Phospho-alpha-D-ribosyl)-5,6-dimethylbenzimidazole. Nicotinate D-ribonucleotide + Dimethylbenzimidazole <=> Nicotinate + N1-(5-Phospho-alpha-D-ribosyl)-5,6-dimethylbenzimidazole + H+ (R04148, EC 2.4.2.21). Catalysed by nicotinate-nucleotide--dimethylbenzimidazole phosphoribosyltransferase: cobT (AB3N60_14810).
- 3-Oxoadipyl-CoA <=> Succinyl-CoA. Succinyl-CoA + Acetyl-CoA <=> CoA + 3-Oxoadipyl-CoA (R00829, EC 2.3.1.16). Catalysed by acetyl-CoA acyltransferase: AB3N60_08885.
- 3,4-Dihydroxy-L-phenylalanine <=> 4,5-seco-Dopa. 3,4-Dihydroxy-L-phenylalanine + Oxygen <=> 4,5-seco-Dopa (R08836, EC 1.13.11.-). Catalysed by 4,5-DOPA dioxygenase extradiol: ygiD (AB3N60_00215).
- Coproporphyrin III <=> Fe-coproporphyrin III. Fe-coproporphyrin III + 2 H+ <=> Coproporphyrin III + Fe2+ (R11329, EC 4.99.1.9). Catalysed by protoporphyrin/coproporphyrin ferrochelatase: hemH.
- Enzyme N6-(dihydrolipoyl)lysine <=> Enzyme N6-(lipoyl)lysine. Enzyme N6-(dihydrolipoyl)lysine + NAD+ <=> Enzyme N6-(lipoyl)lysine + NADH + H+ (R07618, EC 1.8.1.4). Catalysed by dihydrolipoyl dehydrogenase: lpdA.
- D-Mannose 6-phosphate <=> D-Mannose 1-phosphate (R01818, EC 5.4.2.8). Catalysed by phosphomannomutase: glmM (AB3N60_02455).
- Oxaloacetate <=> L-Aspartate. L-Aspartate + 2-Oxoglutarate <=> Oxaloacetate + L-Glutamate (R00355, EC 2.6.1.1). Catalysed by aspartate aminotransferase: AB3N60_12905.
- Sirohydrochlorin <=> Siroheme. Siroheme + 2 H+ <=> Fe2+ + Sirohydrochlorin (R02864, EC 4.99.1.4). Catalysed by uroporphyrin-III C-methyltransferase / precorrin-2 dehydrogenase / sirohydrochlorin ferrochelatase: cobA.
- N-Acetyl-L-glutamate 5-phosphate <=> N-Acetyl-L-glutamate 5-semialdehyde. N-Acetyl-L-glutamate 5-semialdehyde + Orthophosphate + NADP+ <=> N-Acetyl-L-glutamate 5-phosphate + NADPH + H+ (R03443, EC 1.2.1.38). Catalysed by N-acetyl-gamma-glutamyl-phosphate reductase: argC (AB3N60_07290).
- Indoleglycerol phosphate <=> Indole. Indoleglycerol phosphate <=> Indole + D-Glyceraldehyde 3-phosphate (R02340, EC 4.2.1.20). Catalysed by tryptophan synthase alpha chain: trpA (AB3N60_13255).
- Pantetheine 4'-phosphate <=> Dephospho-CoA. ATP + Pantetheine 4'-phosphate <=> Diphosphate + Dephospho-CoA (R03035, EC 2.7.7.3). Catalysed by pantetheine-phosphate adenylyltransferase: coaD (AB3N60_00410).
- Nitrite <=> Nitric oxide. Nitric oxide + H2O + Ferricytochrome c <=> Nitrite + Ferrocytochrome c + H+ (R00783, EC 1.7.2.1). Catalysed by nitrite reductase (NO-forming): nirK (AB3N60_05150).
- Nitrite <=> Nitric oxide. Nitric oxide + H2O + Oxidized azurin <=> Nitrite + Reduced azurin + H+ (R00785, EC 1.7.2.1). Catalysed by nitrite reductase (NO-forming): nirK.
- Shikimate 3-phosphate <=> 5-O-(1-Carboxyvinyl)-3-phosphoshikimate. Phosphoenolpyruvate + Shikimate 3-phosphate <=> Orthophosphate + 5-O-(1-Carboxyvinyl)-3-phosphoshikimate (R03460, EC 2.5.1.19). Catalysed by 3-phosphoshikimate 1-carboxyvinyltransferase: aroA (AB3N60_13210).
- 5-O-(1-Carboxyvinyl)-3-phosphoshikimate <=> Chorismate. 5-O-(1-Carboxyvinyl)-3-phosphoshikimate <=> Chorismate + Orthophosphate (R01714, EC 4.2.3.5). Catalysed by chorismate synthase: aroC (AB3N60_17320).
- Acetate <=> Acetyl-CoA. ATP + Acetate + CoA <=> AMP + Diphosphate + Acetyl-CoA (R00235, EC 6.2.1.1). Catalysed by acetyl-CoA synthetase: acs (AB3N60_17525).
- 5,10-Methylenetetrahydrofolate <=> 5-Methyltetrahydrofolate. 5-Methyltetrahydrofolate + NAD+ <=> 5,10-Methylenetetrahydrofolate + NADH + H+ (R07168, EC 1.5.1.54). Catalysed by methylenetetrahydrofolate reductase (NADH): metF (AB3N60_16555).
- 2-Oxo-3-hydroxy-4-phosphobutanoate <=> O-Phospho-4-hydroxy-L-threonine. O-Phospho-4-hydroxy-L-threonine + 2-Oxoglutarate <=> 2-Oxo-3-hydroxy-4-phosphobutanoate + L-Glutamate (R05085, EC 2.6.1.52). Catalysed by phosphoserine aminotransferase: serC.
- Pyridoxine phosphate <=> Pyridoxal phosphate. Pyridoxine phosphate + Oxygen <=> Hydrogen peroxide + Pyridoxal phosphate (R00278, EC 1.4.3.5). Catalysed by pyridoxamine 5'-phosphate oxidase: pdxH (AB3N60_06890).
- Thiamin monophosphate <=> Thiamine. Thiamin monophosphate + H2O <=> Thiamine + Orthophosphate (R02135, EC 3.1.3.100). Catalysed by ribosome biogenesis GTPase / thiamine phosphate phosphatase: rsgA (AB3N60_14605).
- L-Histidine <=> Urocanate. L-Histidine <=> Urocanate + Ammonia (R01168, EC 4.3.1.3). Catalysed by histidine ammonia-lyase: AB3N60_03510.
- D-Glucose 1-phosphate <=> ADP-glucose. ATP + D-Glucose 1-phosphate <=> Diphosphate + ADP-glucose (R00948, EC 2.7.7.27). Catalysed by glucose-1-phosphate adenylyltransferase: AB3N60_09525.
- L-Threonine <=> 2-Oxobutanoate. L-Threonine <=> 2-Oxobutanoate + Ammonia (R00996, EC 4.3.1.19). Catalysed by threonine dehydratase: ilvA (AB3N60_07860).
- L-Serine <=> O-Acetyl-L-serine. L-Serine + Acetyl-CoA <=> O-Acetyl-L-serine + CoA (R00586, EC 2.3.1.30). Catalysed by serine O-acetyltransferase: cysE (AB3N60_00165), epsC (AB3N60_03415).

The pathway described above: Metabolic pathways - Leptospira iowaensis
KEGG pathway liow01100
